One subsystem of P_merdae (behzadk/ParaGEM), a genome-scale metabolic model of an organism or community that the file does not name: 3 reactions and 6 genes.
The model file names no subsystems; reactions are grouped by the subsystem or pathway that their identifiers have in BiGG, VMH, KEGG or MetaCyc, so a group may be only a fragment of its pathway.

reaction | equation | compartment | EC | gene rule | PMID
Fumarate reductase / succinate dehydrogenase (irreversible) (periplasmic, membrane potential dissipating) | Menaquinone 8 [cytosol] + Succinate [cytosol] + 2 H+ [periplasm] => Fumarate [cytosol] + 2 H+ [cytosol] + Menaquinol 8 [cytosol] | several | - | EDN88373_1 and EDN88374_1 and EDN88375_1 | -
Inositol 2-dehydrogenase | Myo-Inositol + Nicotinamide adenine dinucleotide => H+ + Nicotinamide adenine dinucleotide - reduced + 2-Inosose | cytosol | 1.1.1.18 | EDN84590_1 or EDN85783_1 | -
Pyruvate,phosphate dikinase. | ATP + Phosphate + Pyruvate => AMP + H+ + Phosphoenolpyruvate + Diphosphate | cytosol | 2.7.9.1 | EDN84311_1 | -

Genes: EDN88373_1, EDN88374_1, EDN88375_1, EDN84590_1, EDN85783_1, EDN84311_1

Subsystem: Central Metabolism